A KEGG organism pathway
Organism: Bifidobacterium animalis subsp. lactis Bl12 (Prokaryotes > Bacteria > Actinomycetota > Bifidobacterium)
Genes are placed on KEGG's reference pathway by orthology. The organism may not use every step.

## Genes
* BL12_01790: 5-formyltetrahydrofolate cyclo-ligase [K01934; EC 6.3.3.2]
* BL12_02310: dihydrofolate reductase [K00287; EC 1.5.1.3]
* BL12_02305: thymidylate synthase [K00560; EC 2.1.1.45]

This pathway is Folate transport and metabolism - Bifidobacterium animalis subsp. lactis Bl12.
KEGG pathway bani04981
Class: Organismal Systems > Digestive system
